Alternate Carbon and Nitrogen source, Ectoine Metabolism in an organism or community that the file does not name
Subsystem of AA2 (Toepfer-Lab/C7-maize-syncom), a genome-scale metabolic model of an organism or community that the file does not name. It holds 4 reactions and 4 genes.
The model file names no subsystems; reactions are grouped by the subsystem or pathway that their identifiers have in BiGG, VMH, KEGG or MetaCyc, so a group may be only a fragment of its pathway.

- L Ectoine + H2O -> N alpha AcetylL 2 4 diaminobutyrate in the cytosol. Ectoine hydrolase, encoded by WP_079213609.1.
- N alpha AcetylL 2 4 diaminobutyrate + H2O -> L-2,4-Diaminobutanoate + Acetate + H+ in the cytosol. N acetyl diamonbutyric acid acylase, encoded by WP_039860961.1.
- L-2,4-Diaminobutanoate + 2-Oxoglutarate + H+ <-> L-Aspartate 4-semialdehyde + L-Glutamate in the cytosol. DABA aminotransferase, encoded by WP_079213945.1.
- L-Aspartate 4-semialdehyde + H2O + NADP+ -> L-Aspartate + 2 H+ + NADPH in the cytosol. L aspartate semialdehyde dehydrogenase  NADP, encoded by WP_079213613.1.

Genes: WP_039860961.1, WP_079213613.1, WP_079213945.1, WP_079213609.1